Lactobacillus salivarius strain KLW009 (Tjmoutinho/Lactobacillus): Geraniol degradation
Organism: Ligilactobacillus salivarius
5 reactions and 3 genes.
The model file names no subsystems; reactions are grouped by the subsystem or pathway that their identifiers have in BiGG, VMH, KEGG or MetaCyc, so a group may be only a fragment of its pathway.

reaction | equation | compartment | EC | gene rule | PMID
rxn07875_c: rxn07875 | H2O + NAD + Geranial <=> NADH + 2 H+ + Geranic acid | cytosol | 1.2.1.-, 1.2.1.86 | 1624__SBML_DOTcSBML_DOT__peg_._1743 | -
rxn07879_c: 3-hydroxy-3-(4-methylpent-3-en-1-yl)glutaryl-CoA acetate-lyase (7-methyl-3-oxooct-6-enoyl-CoA-forming) | 3-Hydroxy-3-(4-methylpent-3-en-1-yl)glutaryl-CoA <=> Acetate + 7-Methyl-3-oxo-6-octenoyl-CoA | cytosol | 4.1.3.26, 4.1.3.4 | 1624__SBML_DOTcSBML_DOT__peg_._421 | -
rxn07876_c: rxn07876 | H2O + NAD + (R)-(+)-Citronellal <=> NADH + 2 H+ + Citronellate | cytosol | 1.2.1.- | 1624__SBML_DOTcSBML_DOT__peg_._1743 | -
rxn07885_c: rxn07885 | H2O + NAD + (S)-(-)-Citronellal <=> NADH + 2 H+ + Citronellate | cytosol | 1.2.1.- | 1624__SBML_DOTcSBML_DOT__peg_._1743 | -
rxn07883_c: 3-hydroxy-5-methylhex-4-enoyl-CoA:NAD+ oxidoreductase | NAD + 3-Hydroxy-5-methylhex-4-enoyl-CoA <=> NADH + H+ + 5-Methyl-3-oxo-4-hexenoyl-CoA | cytosol | 1.1.1.35 | 1624__SBML_DOTcSBML_DOT__peg_._1994 | -

Genes: 1624__SBML_DOTcSBML_DOT__peg_._1743, 1624__SBML_DOTcSBML_DOT__peg_._421, 1624__SBML_DOTcSBML_DOT__peg_._1994